Galactose metabolism in Faecalibacterium prausnitzii
Subsystem of Faecalibacterium_prausnitzii_SL3_3_fna_assembly_RAST_fbamodel_SEED_model (hzauzqy/Exogenous-Nutrients), a genome-scale metabolic model of Faecalibacterium prausnitzii. It holds 11 reactions and 12 genes.
The model file names no subsystems; reactions are grouped by the subsystem or pathway that their identifiers have in BiGG, VMH, KEGG or MetaCyc, so a group may be only a fragment of its pathway.

1. ATP:D-tagatose-6-phosphate 1-phosphotransferase, EC 2.7.1.11, 2.7.1.144, 2.7.1.56
   ATP + D-Tagatose 6-phosphate <=> H+ + ADP + D-Tagatose 1,6-biphosphate  (cytosol_0)
   Genes: COBRAProtein10 [Faecalibacterium_prausnitzii_SL3_3.fna_assembly.RAST.CDS.3333] or COBRAProtein11 [Faecalibacterium_prausnitzii_SL3_3.fna_assembly.RAST.CDS.582]

2. UDPglucose 4-epimerase, EC 5.1.3.2
   UDP-glucose <=> UDP-galactose  (cytosol_0)
   Genes: COBRAProtein381 [Faecalibacterium_prausnitzii_SL3_3.fna_assembly.RAST.CDS.274] or COBRAProtein380 [Faecalibacterium_prausnitzii_SL3_3.fna_assembly.RAST.CDS.1000]

3. UDP-D-galactopyranose furanomutase, EC 5.4.99.9
   UDP-galactose <=> UDP-D-galacto-1,4-furanose  (cytosol_0)
   Genes: COBRAProtein543 [Faecalibacterium_prausnitzii_SL3_3.fna_assembly.RAST.CDS.2326]

4. UDPglucose:alpha-D-galactose-1-phosphate uridylyltransferase, EC 2.7.7.12
   UDP-glucose + D-Galactose 1-phosphate <=> Glucose-1-phosphate + UDP-galactose  (cytosol_0)
   Genes: COBRAProtein592 [Faecalibacterium_prausnitzii_SL3_3.fna_assembly.RAST.CDS.3137]

5. N-Acetyl-D-galactosamine 6-phosphate amidohydrolase, EC 3.5.1.25
   H2O + N-Acetyl-D-galactosamine 6-phosphate <=> Acetate + D-Galactosamine 6-phosphate  (cytosol_0)
   Genes: COBRAProtein346 [Faecalibacterium_prausnitzii_SL3_3.fna_assembly.RAST.CDS.2007]

6. a-galactosidase (stachyose), EC 3.2.1.22
   H2O + Stachyose => Galactose + Melitose  (cytosol_0)
   Genes: COBRAProtein558 [Faecalibacterium_prausnitzii_SL3_3.fna_assembly.RAST.CDS.1855] or COBRAProtein560 [Faecalibacterium_prausnitzii_SL3_3.fna_assembly.RAST.CDS.2570] or COBRAProtein559 [Faecalibacterium_prausnitzii_SL3_3.fna_assembly.RAST.CDS.2569]

7. melibiose galactohydrolase, EC 3.2.1.22
   H2O + Melibiose <=> D-Glucose + Galactose  (cytosol_0)
   Genes: COBRAProtein560 [Faecalibacterium_prausnitzii_SL3_3.fna_assembly.RAST.CDS.2570] or COBRAProtein559 [Faecalibacterium_prausnitzii_SL3_3.fna_assembly.RAST.CDS.2569] or COBRAProtein558 [Faecalibacterium_prausnitzii_SL3_3.fna_assembly.RAST.CDS.1855]

8. ATP:D-galactose 1-phosphotransferase, EC 2.7.1.6
   ATP + Galactose => H+ + ADP + D-Galactose 1-phosphate  (cytosol_0)
   Genes: COBRAProtein620 [Faecalibacterium_prausnitzii_SL3_3.fna_assembly.RAST.CDS.3138] or COBRAProtein619 [Faecalibacterium_prausnitzii_SL3_3.fna_assembly.RAST.CDS.2590]

9. UTP alpha D galactose 1 phosphate uridylyltransferase, EC 2.7.7.10
   UTP + D-Galactose 1-phosphate => PPi + UDP-galactose  (cytosol_0)
   Genes: COBRAProtein592 [Faecalibacterium_prausnitzii_SL3_3.fna_assembly.RAST.CDS.3137]

10. Raffinose galactohydrolase, EC 3.2.1.22
   H2O + Melitose => Galactose + Sucrose  (cytosol_0)
   Genes: COBRAProtein558 [Faecalibacterium_prausnitzii_SL3_3.fna_assembly.RAST.CDS.1855] or COBRAProtein560 [Faecalibacterium_prausnitzii_SL3_3.fna_assembly.RAST.CDS.2570] or COBRAProtein559 [Faecalibacterium_prausnitzii_SL3_3.fna_assembly.RAST.CDS.2569]

11. rxn03838, EC 3.2.1.22
   H2O + Manninotriose => Galactose + Melibiose  (cytosol_0)
   Genes: COBRAProtein559 [Faecalibacterium_prausnitzii_SL3_3.fna_assembly.RAST.CDS.2569] or COBRAProtein560 [Faecalibacterium_prausnitzii_SL3_3.fna_assembly.RAST.CDS.2570] or COBRAProtein558 [Faecalibacterium_prausnitzii_SL3_3.fna_assembly.RAST.CDS.1855]